pyrimidine deoxyribonucleotides de novo biosynthesis II in Thalassiosira pseudonana
Subsystem of 16bestgem Thalassiosira pseudonana, a genome-scale metabolic model of Thalassiosira pseudonana. It holds 4 reactions and 42 genes.

1. probable dUTP pyrophosphatase
   dUTP + H2O → H+ + dUMP + diphosphate  (cytosol)
   Genes: (THAPSDRAFT_261769) or (THAPSDRAFT_262593) or (THAPSDRAFT_1165) or (THAPSDRAFT_39255) or (THAPS_23577) or (THAPSDRAFT_7445) or (THAPSDRAFT_35916) or (THAPSDRAFT_262704) or (THAPSDRAFT_28317) or (THAPSDRAFT_25810) or (THAPSDRAFT_262204) or (THAPSDRAFT_261492) or (THAPSDRAFT_283) or (THAPSDRAFT_30871 and THAPSDRAFT_1165 and THAPSDRAFT_261492) or (THAPSDRAFT_18351) or (THAPSDRAFT_10081) or (THAPSDRAFT_bd211) or (THAPSDRAFT_268943)

2. possible thymidylate synthase
   a 5,10-methylenetetrahydrofolate + dUMP → dTMP + a 7,8-dihydrofolate  (cytosol)
   Genes: (THAPSDRAFT_42457) or (THAPSDRAFT_262514) or (THAPSDRAFT_261857) or (THAPS_13647) or (THAPS_16082 and THAPSDRAFT_30149 and THAPSDRAFT_15328) or (THAPSDRAFT_31256) or (THAPSDRAFT_264413)

3. ATP:dTMP phosphotransferase
   ATP + dTMP → ADP + dTDP  (cytosol)
   Genes: THAPSDRAFT_2441

4. nucleoside diphosphate kinase
   ATP + dTDP → dTTP + ADP  (cytosol)
   Genes: (THAPSDRAFT_6290) or (THAPSDRAFT_31091) or (THAPSDRAFT_3779) or (THAPSDRAFT_12070) or (THAPSDRAFT_268807) or (THAPSDRAFT_18796) or (THAPSDRAFT_18076 and THAPSDRAFT_18662) or (THAPSDRAFT_28487) or (THAPSDRAFT_2946) or (THAPSDRAFT_261771) or (THAPSDRAFT_370) or (THAPSDRAFT_9511) or (THAPSDRAFT_370 and THAPSDRAFT_268807) or (THAPSDRAFT_12070 and THAPSDRAFT_6290) or (THAPSDRAFT_2386)